Oxford Tomato Core Model (ljs1002/Shameer-et-al-Predicting-metabolism-during-growth-by-osmotic-cell-expansion): genome-scale metabolic model of an organism or community that the file does not name
File PlantCoreMetabolism_v1_2_3.xml in the GitHub repository ljs1002/Shameer-et-al-Predicting-metabolism-during-growth-by-osmotic-cell-expansion.

The model has 804 reactions, 776 metabolites and 0 genes. Metabolites by compartment: plastid 272, cytoplasm 218, mitochondrion 118, peroxisome 46, biomass 40, vacuole 39, pool 16, extracellular 14, mitochondrion innermembrane interacting with cristal space 4, mitochondrion innermembrane interacting with inter membrane space 4, endoplasmic reticulum 3, thylakoid 1, mitochondrial intermembrane space 1.

Subsystems (reactions, genes):
- Reactions with no subsystem: 388, 0
- palmitate biosynthesis II (bacteria and plants): 28, 0
- gluconeogenesis: 23, 0
- TCA cycle variation IV: 23, 0
- tRNA charging pathway: 20, 0
- glycolysis I: 20, 0
- glycolysis IV (plant cytosol): 18, 0
- Calvin-Benson-Bassham cycle: 18, 0
- TCA cycle variation III (eukaryotic): 17, 0
- formaldehyde assimilation III (dihydroxyacetone cycle): 16, 0
- Rubisco shunt: 14, 0
- formylTHF biosynthesis I: 13, 0
- glyoxylate cycle: 12, 0
- formylTHF biosynthesis II: 12, 0
- folate transformations: 11, 0
- histidine biosynthesis: 10, 0
- superpathway of glyoxylate cycle: 9, 0
- guanosine nucleotides less_thanigreater_thande novoless_than/igreater_than biosynthesis: 9, 0
- sucrose degradation III: 9, 0
- photorespiration: 9, 0
- lysine biosynthesis VI: 8, 0
- aerobic respiration -- electron donor II: 8, 0
- purine degradation II (anaerobic): 8, 0
- aspartate degradation II: 8, 0
- arginine biosynthesis II (acetyl cycle): 7, 0
- aerobic respiration -- electron donor III: 7, 0
- leucine biosynthesis: 7, 0
- chorismate biosynthesis: 7, 0
- adenosine nucleotides less_thanigreater_thande novoless_than/igreater_than biosynthesis: 7, 0
- ascorbate glutathione cycle: 7, 0
- chlorophyll cycle: 7, 0
- tryptophan biosynthesis: 6, 0
- starch biosynthesis: 6, 0
- isoleucine biosynthesis I (from threonine): 6, 0
- pentose phosphate pathway (non-oxidative branch): 6, 0
- valine degradation I: 6, 0
- citrulline biosynthesis: 6, 0
- arginine degradation VI (arginase 2 pathway): 6, 0
- leucine degradation I: 6, 0
- pentose phosphate pathway (oxidative branch): 6, 0
- proline biosynthesis II (from arginine): 6, 0
- arginine biosynthesis III: 5, 0
- isoleucine biosynthesis IV: 5, 0
- 5-aminoimidazole ribonucleotide biosynthesis II: 5, 0
- urea cycle: 5, 0
- pyrimidine ribonucleotides interconversion: 5, 0
- tyrosine degradation I: 5, 0
- inosine-5&#039: 5, 0
- -phosphate biosynthesis II: 5, 0
- nitrate reduction II (assimilatory): 5, 0
- C4 photosynthetic carbon assimilation cycle: 5, 0
- isoleucine degradation I: 5, 0
- oxidative ethanol degradation I: 5, 0
- sucrose biosynthesis: 5, 0
- starch degradation: 5, 0
- GDP-glucose biosynthesis: 5, 0
- proline biosynthesis III: 5, 0
- proline biosynthesis I: 5, 0
- valine biosynthesis: 5, 0
- ammonia assimilation cycle II: 5, 0
- oxidative ethanol degradation III: 5, 0
- xanthophyll cycle: 4, 0
- antheraxanthin and violaxanthin biosynthesis: 4, 0
- choline biosynthesis I: 4, 0
- NAD/NADH phosphorylation and dephosphorylation: 4, 0
- alanine degradation II (to D-lactate): 4, 0
- glutamate degradation IV: 4, 0
- GDP-mannose biosynthesis I: 4, 0
- colanic acid building blocks biosynthesis: 4, 0
- GDP-mannose biosynthesis II: 4, 0
- &amp: 4, 0
- beta: 4, 0
- -alanine biosynthesis II: 4, 0
- cysteine biosynthesis I: 4, 0
- pentose phosphate pathway (partial): 4, 0
- -phosphate biosynthesis I: 4, 0
- nitrate reduction VI (assimilatory): 4, 0
- homoserine biosynthesis: 4, 0
- arginine degradation I (arginase pathway): 4, 0
- uridine-5&#039: 4, 0
- -phosphate biosynthesis: 4, 0
- purine degradation III (anaerobic): 4, 0
- glycogen degradation I: 4, 0
- glucose and glucose-1-phosphate degradation: 4, 0
- arginine biosynthesis IV: 4, 0
- folate polyglutamylation I: 4, 0
- glutamate degradation II: 4, 0
- ornithine biosynthesis: 3, 0
- phosphatidylcholine biosynthesis II: 3, 0
- alanine biosynthesis II: 3, 0
- serine biosynthesis: 3, 0
- tyrosine biosynthesis II: 3, 0
- fatty acid biosynthesis initiation I: 3, 0
- removal of superoxide radicals: 3, 0
- salvage pathways of purine nucleosides II (plant): 3, 0
- methionine biosynthesis I: 3, 0
- cyanate degradation: 3, 0
- lysine degradation II: 3, 0
- arginine biosynthesis I: 3, 0
- phenylalanine biosynthesis II: 3, 0
- sulfate reduction II (assimilatory): 3, 0
- glutathione redox reactions I: 3, 0
- formaldehyde oxidation V (tetrahydrofolate pathway): 3, 0
- galactose degradation II: 3, 0
- UDP-D-glucuronate biosynthesis (from less_thanigreater_thanmyoless_than/igreater_than-inositol): 3, 0
- tetrahydrofolate biosynthesis I: 3, 0
- glycine biosynthesis I: 3, 0
- photosynthesis light reactions: 3, 0
- glutamine biosynthesis: 3, 0
- tyrosine biosynthesis I: 3, 0
- methionine biosynthesis II: 3, 0
- NADH to cytochrome less_thanigreater_thanboless_than/igreater_than oxidase electron transfer: 2, 0
- NADH to cytochrome less_thanigreater_thanbdless_than/igreater_than oxidase electron transfer: 2, 0
- methylerythritol phosphate pathway: 2, 0
- glycogen biosynthesis I (from ADP-D-Glucose): 2, 0
- less_thanigreater_thanmyoless_than/igreater_than-inositol biosynthesis: 2, 0
- 4-aminobutyrate degradation I: 2, 0
- CDP-diacylglycerol biosynthesis II: 2, 0
- ascorbate biosynthesis I (L-galactose pathway): 2, 0
- GDP-mannose metabolism: 2, 0
- salvage pathways of pyrimidine ribonucleotides: 2, 0
- purine degradation I (aerobic): 2, 0
- methionine degradation I (to homocysteine): 2, 0
- less_thanigreater_thanSless_than/igreater_than-adenosyl-L-methionine cycle: 2, 0
- coniferin metabolism: 2, 0
- formate oxidation to COless_thansubgreater_than2less_than/subgreater_than: 2, 0
- glycogen degradation II: 2, 0
- isoleucine degradation II: 2, 0
- citrulline-nitric oxide cycle: 2, 0
- tyrosine biosynthesis III: 2, 0
- superpathway of glycolysis, pyruvate dehydrogenase, TCA, and glyoxylate bypass: 2, 0
- pyruvate fermentation to acetate II: 2, 0
- UDP-D-xylose biosynthesis: 2, 0
- CDP-diacylglycerol biosynthesis I: 2, 0
- glutathione redox reactions II: 2, 0
- sorbitol biosynthesis I: 2, 0
- triacylglycerol biosynthesis: 2, 0
- threonine biosynthesis from homoserine: 2, 0
- citrulline degradation: 2, 0
- trehalose degradation II (trehalase): 2, 0
- glycolysis III: 2, 0
- trehalose degradation V: 2, 0
- leucine degradation III: 2, 0
- valine degradation II: 2, 0
- acetate conversion to acetyl-CoA: 2, 0
- phosphatidylethanolamine biosynthesis II: 2, 0
- homocysteine and cysteine interconversion: 2, 0
- phosphatidylcholine biosynthesis IV: 1, 0
- polyhydroxybutyrate biosynthesis: 1, 0
- mevalonate pathway: 1, 0
- glycine biosynthesis III: 1, 0
- fructan degradation: 1, 0
- glycolate and glyoxylate degradation II: 1, 0
- urea degradation II: 1, 0
- tetrapyrrole biosynthesis I: 1, 0
- hypoglycin biosynthesis: 1, 0
- D-mannose degradation: 1, 0
- mannitol degradation II: 1, 0
- vitamin E biosynthesis: 1, 0
- arginine degradation VII (arginase 3 pathway): 1, 0
- proline degradation II: 1, 0
- urate biosynthesis: 1, 0
- pyruvate fermentation to ethanol II: 1, 0
- S-adenosylmethionine biosynthesis: 1, 0
- ethylene biosynthesis from methionine: 1, 0
- 2&#039: 1, 0
- -deoxymugineic acid phytosiderophore biosynthesis: 1, 0
- L-cysteine degradation II: 1, 0
- cellulose biosynthesis: 1, 0
- sulfate reduction I (assimilatory): 1, 0
- sulfate reduction III (dissimilatory): 1, 0
- sulfite oxidation III: 1, 0
- sulfate activation for sulfonation: 1, 0
- asparagine degradation I: 1, 0
- Choline biosynthesis: 1, 0
- glycolate and glyoxylate degradation I: 1, 0
- PC biosynthesis: 1, 0
- UDP-galactose biosynthesis (salvage pathway from galactose using UDP-glucose): 1, 0
- glycogen biosynthesis II (from UDP-D-Glucose): 1, 0
- PE biosynthesis: 1, 0
- mevalonate degradation: 1, 0
- tetrahydrofolate biosynthesis II: 1, 0
- glycine biosynthesis IV: 1, 0
- sucrose degradation I: 1, 0
- glutamate dependent acid resistance: 1, 0
- asparagine biosynthesis II: 1, 0
- glutamate biosynthesis V: 1, 0
- proline biosynthesis: 1, 0
- thioredoxin pathway: 1, 0
- xylan biosynthesis: 1, 0
- PRPP biosynthesis I: 1, 0
- choline biosynthesis III: 1, 0
- phosphatidylcholine biosynthesis I: 1, 0
- Exchange and demand reactions: 1, 0
- phenylalanine biosynthesis I: 1, 0
- glutamate biosynthesis IV: 1, 0
- tyrosine degradation III: 1, 0
- chlorophyll less_thanigreater_thanaless_than/igreater_than biosynthesis I: 1, 0
- sulfite oxidation IV: 1, 0
- Fe(III)-reduction and Fe(II) transport: 1, 0
- acetyl-CoA biosynthesis (from citrate): 1, 0
- 4-hydroxyphenylpyruvate biosynthesis: 1, 0
- lipid-independent phytate biosynthesis: 1, 0

Biomass reaction Biomass_tx: 0.167373 pHIS [biomass] + 0.145426 pILE [biomass] + 0.236522 pTHR [biomass] + 0.177173 pARG [biomass] + 0.144716 pASN [biomass] + 1.8 K [biomass] + 0.226147 pGLU [biomass] + 0.198098 pPHE [biomass] + 0.132549 pGLN [biomass] + 0.207132 pTYR [biomass] + 0.142032 pMET [biomass] + 0.385554 pASP [biomass] + 0.158572 pVAL [biomass] + 0.341537 pLYS [biomass] + 0.33684 pSER [biomass] + 0.230941 pGLY [biomass] + 0.232604 pALA [biomass] + 0.00534007 pLEU [biomass] + 0.88 Ca [biomass] + 0.58 Mg [biomass] => X_Biomass [pool]

Biomass reaction AraCoreBiomass: 0.237379 pPHE [biomass] + 0.317162 sGLU [biomass] + 0.206566 pGLY [biomass] + 0.364526 pSER [biomass] + 0.348854 sGLN [biomass] + 0.248709 pARG [biomass] + 0.455158 sALA [biomass] + 0.45611 pALA [biomass] + 0.88 Ca [biomass] + 0.58 Mg [biomass] + 0.256442 pLYS [biomass] + 1.8 K [biomass] + 0.771152 FattyAcid [biomass] + 0.263721 sCIT [biomass] + 0.165404 pTYR [biomass] + 0.244231 pASP [biomass] + 0.244231 pASN [biomass] + 0.0963597 sGABA [biomass] + 0.066457 sSUC [biomass] + 0.0936481 sASP [biomass] + 0.140571 sSUCROSE [biomass] + 0.359404 pLEU [biomass] + 0.429659 sMAL [biomass] + 0.0787758 pHIS [biomass] + 0.164931 pILE [biomass] + 5.24035 Cellulose [biomass] + 1.13494 Xylan [biomass] + 0.206566 pTHR [biomass] + 0.29439 pGLN [biomass] + 0.737378 Starch [biomass] + 0.108684 pMET [biomass] + 0.352527 Glycerol [biomass] + 0.00569181 sFUM [biomass] + 0.312042 pVAL [biomass] + 0.29439 pGLU [biomass] => X_Biomass [pool]